Carbon fixation pathways in prokaryotes in Parvularcula bermudensis (strain ATCC BAA-594 / HTCC2503 / KCTC 12087)
Subsystem of Path2Models BMID000000141572, a genome-scale metabolic model of Parvularcula bermudensis (strain ATCC BAA-594 / HTCC2503 / KCTC 12087). It holds 25 reactions and 47 genes.
The model assigns no subsystems; reactions are grouped by the KEGG pathway of their KEGG reaction, so a group may be only a fragment of its pathway. Arrows are two-way because the pipeline did not curate directions.

1. Succinate:CoA ligase (ADP-forming) (MNXR4958_i), EC 6.2.1.4, 6.2.1.5
   ADP + phosphate + succinyl-CoA(5-) <-> CoA + succinate(2-) + ATP  (intracellular)
   Genes: PB2503_10054 or PB2503_10354

2. Succinate:(acceptor) oxidoreductase (MNXR55430_i), EC 1.3.5.1, 1.3.99.1
   H(+) + succinate(2-) + FAD <-> H(+) + FADH2 + fumarate(2-)  (intracellular)
   Genes: PB2503_04802 or PB2503_04817 or PB2503_04822 or PB2503_04827

3. (S)-malate hydro-lyase (fumarate-forming) (MNXR2338_i), EC 4.2.1.2
   H2O + fumarate(2-) <-> (S)-malate  (intracellular)

4. (S)-malate:NAD+ oxidoreductase (MNXR3464_i), EC 1.1.1.299, 1.1.1.37, 1.1.1.38
   H(+) + NADH(2-) + oxaloacetate <-> NAD(+) + (S)-malate  (intracellular)
   Genes: PB2503_01232

5. succinyl-CoA:malate CoA-transferase (MNXR14596_i), EC 2.8.3.-
   succinyl-CoA(5-) + (S)-malate <-> (S)-malyl-CoA + succinate(2-)  (intracellular)
   Genes: PB2503_10054 or PB2503_10354

6. (S)-3-Hydroxybutanoyl-CoA:NAD+ oxidoreductase (MNXR2899_i), EC 1.1.1.157, 1.1.1.211, 1.1.1.35
   H(+) + NADH(2-) + acetoacetyl-CoA(4-) <-> (S)-3-hydroxybutanoyl-CoA(4-) + NAD(+)  (intracellular)
   Genes: PB2503_07067 or PB2503_05247

7. (S)-3-Hydroxybutanoyl-CoA hydro-lyase (MNXR1863_i), EC 4.2.1.-, 4.2.1.116, 4.2.1.17, 4.2.1.55
   H2O + crotonoyl-CoA(4-) <-> (S)-3-hydroxybutanoyl-CoA(4-)  (intracellular)
   Genes: PB2503_07067 or PB2503_12094 or MetaCyc_GI0G_260_MONOMER or MetaCyc_GI0G_1218_MONOMER or MetaCyc_GI0G_2323_MONOMER

8. 5-methyltetrahydrofolate:NAD+ oxidoreductase (MNXR3644_i), EC 1.5.1.20
   H(+) + NADH(2-) + (6R)-5,10-methylenetetrahydrofolate <-> 5-methyltetrahydrofolate(2-) + NAD(+)  (intracellular)
   Genes: PB2503_02312 or MetaCyc_GI0G_371_MONOMER

9. isocitrate hydro-lyase (cis-aconitate-forming) (MNXR30609_i), EC 4.2.1.3
   H2O + cis-aconitate(3-) <-> isocitrate(3-)  (intracellular)
   Genes: PB2503_04032

10. Isocitrate:NADP+ oxidoreductase (decarboxylating) (MNXR31729_i), EC 1.1.1.42
   CO(2) + 2-oxoglutarate + NADPH <-> NADP(+) + isocitrate(3-)  (intracellular)
   Genes: PB2503_11134

11. 5,10-methylenetetrahydrofolate:NADP+ oxidoreductase (MNXR3642_i), EC 1.5.1.5
   (6R)-5,10-methylenetetrahydrofolate + NADP(+) <-> (6R)-5,10-methenyltetrahydrofolate + NADPH  (intracellular)
   Genes: PB2503_05127 or MetaCyc_GI0G_936_MONOMER

12. 5,10-Methenyltetrahydrofolate 5-hydrolase (decyclizing) (MNXR3641_i), EC 3.5.4.9, 6.3.4.3
   H2O + (6R)-5,10-methenyltetrahydrofolate <-> H(+) + 10-formyltetrahydrofolate(2-)  (intracellular)
   Genes: PB2503_05127 or MetaCyc_GI0G_936_MONOMER

13. Formate:tetrahydrofolate ligase (ADP-forming) (MNXR2319_i), EC 3.5.4.9, 6.3.4.3
   ATP + formate + (6S)-5,6,7,8-tetrahydrofolate <-> 10-formyltetrahydrofolate(2-) + ADP + phosphate  (intracellular)
   Genes: PB2503_02917 or PB2503_08789 or MetaCyc_GI0G_936_MONOMER

14. citrate hydro-lyase (cis-aconitate-forming) (MNXR443_i), EC 4.2.1.3, 4.2.1.4
   H2O + cis-aconitate(3-) <-> citrate  (intracellular)
   Genes: PB2503_04032 or MetaCyc_GI0G_714_MONOMER or MetaCyc_GI0G_715_MONOMER

15. acetyl-CoA:oxaloacetate C-acetyltransferase [(pro-S)-carboxymethyl-forming, ADP-phosphorylating] (MNXR389_i), EC 2.3.3.8, 4.1.3.6
   CoA + citrate + ATP <-> acetyl-CoA(4-) + oxaloacetate + ADP + phosphate  (intracellular)
   Genes: PB2503_07042 or PB2503_12784

16. Acetate:CoA ligase (AMP-forming) (MNXR453_i), EC 6.2.1.1
   diphosphate(3-) + AMP + acetyl-CoA(4-) <-> CoA + acetate + ATP  (intracellular)
   Genes: PB2503_09194 or MetaCyc_GI0G_1732_MONOMER or MetaCyc_GI0G_1741_MONOMER

17. ATP:acetate phosphotransferase (MNXR390_i), EC 2.7.2.1, 2.7.2.15
   acetyl phosphate(2-) + ADP <-> acetate + ATP  (intracellular)
   Genes: MetaCyc_GI0G_563_MONOMER

18. Acetyl-CoA:acetyl-CoA C-acetyltransferase (MNXR341_i), EC 2.3.1.16, 2.3.1.9
   CoA + acetoacetyl-CoA(4-) <-> 2 acetyl-CoA(4-)  (intracellular)
   Genes: PB2503_01572 or PB2503_02042 or PB2503_07062

19. Acetyl-CoA:carbon-dioxide ligase (ADP-forming) (MNXR358_i), EC 6.4.1.2
   H(+) + malonyl-CoA(5-) + ADP + phosphate <-> acetyl-CoA(4-) + ATP + bicarbonate  (intracellular)
   Genes: PB2503_04582 or PB2503_09599 or PB2503_09759 or PB2503_09764

20. pyruvate:ferredoxin 2-oxidoreductase (CoA-acetylating) (MNXR56605_i), EC 1.2.7.-, 1.2.7.1
   H(+) + CO(2) + reduced ferredoxin + acetyl-CoA(4-) <-> CoA + oxidized ferredoxin + pyruvate  (intracellular)
   Genes: PB2503_04767 or PB2503_08834 or PB2503_08849 or PB2503_08859 or PB2503_08874 or PB2503_08934

21. 2-oxoglutarate:ferredoxin oxidoreductase (decarboxylating) (MNXR3972_i), EC 1.2.7.3
   2 H(+) + CO(2) + 2 reduced ferredoxin + succinyl-CoA(5-) <-> CoA + 2 oxidized ferredoxin + 2-oxoglutarate  (intracellular)
   Genes: PB2503_04767 or PB2503_08859 or PB2503_08934 or PB2503_10059 or PB2503_10064

22. ATP:pyruvate,phosphate phosphotransferase (MNXR4389_i), EC 2.7.9.1
   pyruvate + ATP + phosphate <-> H(+) + diphosphate(3-) + AMP + phosphoenolpyruvate  (intracellular)
   Genes: PB2503_02582 or MetaCyc_GI0G_424_MONOMER

23. ATP:pyruvate,water phosphotransferase (MNXR4414_i), EC 2.7.9.2
   H2O + pyruvate + ATP <-> 2 H(+) + AMP + phosphoenolpyruvate + phosphate  (intracellular)

24. acetyl-CoA:phosphate acetyltransferase (MNXR4502_i), EC 2.3.1.8
   CoA + acetyl phosphate(2-) <-> acetyl-CoA(4-) + phosphate  (intracellular)
   Genes: MetaCyc_GI0G_880_MONOMER

25. 3-Hydroxypropionyl-CoA hydro-lyase (MNXR4458_i), EC 4.2.1.116, 4.2.1.17
   H2O + acryloyl-CoA(4-) <-> 3-hydroxypropanoyl-CoA(4-)  (intracellular)
   Genes: PB2503_07067 or PB2503_12094